heptadecane biosynthesis in an organism or community that the file does not name
Subsystem of akk_GCF_018847015.1 (Zhangjyfree/fast-mic-manuscript), a genome-scale metabolic model of an organism or community that the file does not name. It holds 4 reactions and 1 gene.

1. myristate-[acyl-carrier-protein] ligase, EC 6.2.1.20
   ATP + ACP + Myristic acid → PPi + H+ + AMP + Myristoyl-ACP  (cytosol)
   Genes: NZ_CP072018_1_2142

2. laurate-[acyl-carrier-protein] ligase, EC 6.2.1.20
   ATP + ACP + ddca → PPi + H+ + AMP + Dodecanoyl-ACP  (cytosol)
   Genes: NZ_CP072018_1_2142

3. acyl-[acyl-carrier-protein] synthetase  (n-C10:0), EC 6.2.1.20
   ATP + ACP + Decanoate → PPi + H+ + AMP + Decanoyl-ACP  (cytosol)
   Genes: NZ_CP072018_1_2142

4. acyl-[acyl-carrier-protein] synthetase  (n-C8:0), EC 6.2.1.20
   ATP + ACP + octanoate → PPi + H+ + AMP + Octanoyl-ACP  (cytosol)
   Genes: NZ_CP072018_1_2142